Pathway: Degradation of aromatic compounds - Atta colombica
KEGG pathway acoc01220
Organism: Atta colombica (Eukaryotes > Animals > Insects > Hymenoptera)
Projected from a reference pathway through KEGG orthologs, so not all of it need apply to this organism.
Only part of this genome's gene assignments is listed here.
Class: Pathway map

[Reactions]
- 6-Hydroxyhexanoic acid => Adipate semialdehyde. 6-Hydroxyhexanoic acid + NADP+ <=> Adipate semialdehyde + NADPH + H+ (R05231, EC 1.1.1.2). Catalysed by alcohol dehydrogenase (NADP+): 108690144, 108690154.
- 1-Hydroxymethylnaphthalene => 1-Naphthaldehyde. 1-Hydroxymethylnaphthalene + NAD+ <=> 1-Naphthaldehyde + NADH + H+ (R06917, EC 1.1.1.1). Catalysed by S-(hydroxymethyl)glutathione dehydrogenase / alcohol dehydrogenase: Fdh (108687936).
- (2-Naphthyl)methanol => 2-Naphthaldehyde. (2-Naphthyl)methanol + NAD+ <=> 2-Naphthaldehyde + NADH + H+ (R06927, EC 1.1.1.1). Catalysed by S-(hydroxymethyl)glutathione dehydrogenase / alcohol dehydrogenase: Fdh.
